One subsystem of 28118.6 (emmamglass/Bacterial_Pathogens_GENRE_Database), a genome-scale metabolic model of Odoribacter splanchnicus: 3 reactions and 7 genes.
The model file names no subsystems; reactions are grouped by the subsystem or pathway that their identifiers have in BiGG, VMH, KEGG or MetaCyc, so a group may be only a fragment of its pathway.
Identifiers like lgn:ABM34_06460 are KEGG genes, often of other species, which seem to stand in for this genome's matching genes.

reaction | equation | compartment | EC | gene rule | PMID
Glutathione: 15-HPETE oxidoreductase | 2 GSH + 15(S)-HPETE → Oxidized glutathione + 15(S)-HETE + H2O | cytosol | 1.11.1.9 | lgn:ABM34_06460 or ceu:A7L45_04910 or llk:LLKF_1453 or pbk:Back11_41740 or hdt:HYPDE_28713 or nde:NIDE1235 | -
Glutathione: 5-HPETE oxidoreductase | 5(S)-HPETE + 2 GSH → 5-HETE + H2O + Oxidized glutathione | cytosol | 1.11.1.9 | lgn:ABM34_06460 or ceu:A7L45_04910 or llk:LLKF_1453 or pbk:Back11_41740 or hdt:HYPDE_28713 or nde:NIDE1235 | -
Phosphatidylcholine 2-acylhydrolase | Lecithin + H2O ⇌ Arachidonate + 2-Lysolecithin | cytosol | 3.1.1.4 | osp:Odosp_0397 | -

Genes: lgn:ABM34_06460, ceu:A7L45_04910, llk:LLKF_1453, pbk:Back11_41740, hdt:HYPDE_28713, nde:NIDE1235, osp:Odosp_0397

Subsystem: Arachidonic acid metabolism